AGORA2 Bacteroides intestinalis KLE1704: Pyrimidine synthesis
Organism: Bacteroides intestinalis KLE1704
12 reactions and 19 genes.

- 2 ATP + L-glutamine + H2O + Bicarbonate -> 2 ADP + Carbamoyl phosphate + L-glutamate + 2 H+ + phosphate in the cytosol. Carbamoyl-Phosphate Synthase (Glutamine-Hydrolysing) (EC 6.3.5.5), encoded by Bacteroides_intestinalis_KLE1704__.RAST.CDS.4962 and (Bacteroides_intestinalis_KLE1704__.RAST.CDS.552 or Bacteroides_intestinalis_KLE1704__.RAST.CDS.4961).
- L-aspartate + Carbamoyl phosphate -> N-Carbamoyl-L-aspartate + H+ + phosphate in the cytosol. aspartate carbamoyltransferase (EC 2.1.3.2), encoded by Bacteroides_intestinalis_KLE1704__.RAST.CDS.2199 or Bacteroides_intestinalis_KLE1704__.RAST.CDS.2198.
- (S)-dihydroorotate + H2O <-> N-Carbamoyl-L-aspartate + H+ in the cytosol. Dihydroorotase (EC 3.5.2.3), encoded by Bacteroides_intestinalis_KLE1704__.RAST.CDS.857.
- ATP + L-glutamine + H2O + UTP -> ADP + CTP + L-glutamate + 2 H+ + phosphate in the cytosol. CTP Synthase (Glutamine) (EC 6.3.4.2), encoded by Bacteroides_intestinalis_KLE1704__.RAST.CDS.3055.
- (S)-dihydroorotate + Ubiquinone-8 -> Orotate + Ubiquinol-8 in the cytosol. dihydoorotic acid dehydrogenase (quinone8) (EC 1.3.5.2), encoded by Bacteroides_intestinalis_KLE1704__.RAST.CDS.4868 and Bacteroides_intestinalis_KLE1704__.RAST.CDS.4869.
- Orotate + 5-Phospho-alpha-D-ribose 1-diphosphate -> Orotidine 5-phosphate + Diphosphate in the cytosol. Orotidine-5-phosphate pyrophosphate phosphoribosyltransferase (EC 2.4.2.10), encoded by Bacteroides_intestinalis_KLE1704__.RAST.CDS.4419.
- H+ + Orotidine 5-phosphate -> CO2 + UMP in the cytosol. Orotidine-5-Phosphate Decarboxylase (EC 4.1.1.23), encoded by Bacteroides_intestinalis_KLE1704__.RAST.CDS.2382.
- (S)-dihydroorotate + Menaquinone 8 -> Menaquinol 8 + Orotate in the cytosol. dihydroorotic acid (menaquinone-8) (EC 1.3.5.2), encoded by Bacteroides_intestinalis_KLE1704__.RAST.CDS.4869 and Bacteroides_intestinalis_KLE1704__.RAST.CDS.4868.
- ATP + Uridine -> ADP + H+ + UMP in the cytosol. Uridine Kinase (ATP:Uridine) (EC 2.7.1.213, 2.7.1.48), encoded by Bacteroides_intestinalis_KLE1704__.RAST.CDS.960 or Bacteroides_intestinalis_KLE1704__.RAST.CDS.3512.
- GTP + Uridine -> GDP + H+ + UMP in the cytosol. uridine kinase (GTP:Uridine) (EC 2.7.1.48), encoded by Bacteroides_intestinalis_KLE1704__.RAST.CDS.3512 or Bacteroides_intestinalis_KLE1704__.RAST.CDS.960.
- ITP(3-) + Uridine -> H+ + IDP(3-) + UMP in the cytosol. uridine kinase (ITP:Uridine) (EC 2.7.1.48), encoded by Bacteroides_intestinalis_KLE1704__.RAST.CDS.960 or Bacteroides_intestinalis_KLE1704__.RAST.CDS.3512.
- alpha-D-Ribose 5-phosphate + uracil <-> H2O + Pseudouridine 5-phosphate in the cytosol. yUMP synthetase (EC 4.2.1.70), encoded by (Bacteroides_intestinalis_KLE1704__.RAST.CDS.2015 and Bacteroides_intestinalis_KLE1704__.RAST.CDS.2346) or (unknown gene and Bacteroides_intestinalis_KLE1704__.RAST.CDS.4445 and unknown gene and Bacteroides_intestinalis_KLE1704__.RAST.CDS.4156 and Bacteroides_intestinalis_KLE1704__.RAST.CDS.561 and Bacteroides_intestinalis_KLE1704__.RAST.CDS.2257).

Genes: Bacteroides_intestinalis_KLE1704__.RAST.CDS.2199, Bacteroides_intestinalis_KLE1704__.RAST.CDS.2198, Bacteroides_intestinalis_KLE1704__.RAST.CDS.4962, Bacteroides_intestinalis_KLE1704__.RAST.CDS.552, Bacteroides_intestinalis_KLE1704__.RAST.CDS.4961, Bacteroides_intestinalis_KLE1704__.RAST.CDS.3055, Bacteroides_intestinalis_KLE1704__.RAST.CDS.4868, Bacteroides_intestinalis_KLE1704__.RAST.CDS.4869, Bacteroides_intestinalis_KLE1704__.RAST.CDS.857, Bacteroides_intestinalis_KLE1704__.RAST.CDS.2382, Bacteroides_intestinalis_KLE1704__.RAST.CDS.4419, Bacteroides_intestinalis_KLE1704__.RAST.CDS.960, Bacteroides_intestinalis_KLE1704__.RAST.CDS.3512, Bacteroides_intestinalis_KLE1704__.RAST.CDS.2015, Bacteroides_intestinalis_KLE1704__.RAST.CDS.2346, Bacteroides_intestinalis_KLE1704__.RAST.CDS.4445, Bacteroides_intestinalis_KLE1704__.RAST.CDS.4156, Bacteroides_intestinalis_KLE1704__.RAST.CDS.561, Bacteroides_intestinalis_KLE1704__.RAST.CDS.2257